Paracoccus_MinimalMedia_sMMO (Riemer1818/cattlelyst_models_2021): Reactions with no subsystem (part 3 of 3)
Organism: Paracoccus denitrificans
374 reactions and 330 genes.

245. rxn02260, EC 3.1.2.4, 6.2.1.-
   ADP + Phosphate + 3-Hydroxypropanoyl-CoA <=> ATP + CoA + H+ + Hydracrylic acid  (cytosol_0)
   Genes: fig|266.10.peg.3639

246. Lysophospholipase L1 (2-acylglycerophosphotidate, n-C14:1) (periplasm), EC 3.1.1.5
   H2O + 1-tetradec-7-enoyl-sn-glycerol 3-phosphate => 2 H+ + Glycerol-3-phosphate + tetradecenoate  (cytosol_0)
   Genes: fig|266.10.peg.1517

247. N-Methylhexanamide amidohydrolase, EC 3.5.1.39
   H2O + N-Methylhexanamide <=> Methanamine + Hexanoate  (cytosol_0)
   Genes: fig|266.10.peg.2861

248. Methylamine:(acceptor) oxidoreductase (deaminating), EC 1.4.99.3
   H2O + Methanamine => NH3 + Formaldehyde + 2 H+  (cytosol_0)
   Genes: fig|266.10.peg.4789 or fig|266.10.peg.4786

249. formaldehyde:NAD+ oxidoreductase (mycothiol-formylating), EC 1.2.1.-, 1.2.1.66
   NAD + Formaldehyde + Mycothiol <=> NADH + H+ + S-Formylmycothiol  (cytosol_0)
   Genes: fig|266.10.peg.2539

250. 2 dehydropantoate formaldehyde lyase 3 methyl 2 oxobutanoate forming, EC 2.1.2.11, 4.1.2.12
   2-Dehydropantoate <=> Formaldehyde + 3-Methyl-2-oxobutanoate  (cytosol_0)
   Genes: fig|266.10.peg.2479

251. CDP-diacylglycerol synthetase (n-C12:0), EC 2.7.7.41
   CTP + 1,2-didodecanoyl-sn-glycerol 3-phosphate <=> PPi + H+ + CDP-1,2-didodecanoylglycerol  (cytosol_0)
   Genes: fig|266.10.peg.2071 or fig|266.10.peg.3778

252. Phosphatidylserine syntase (n-C12:0), EC 2.7.8.8
   L-Serine + CDP-1,2-didodecanoylglycerol => CMP + 2 H+ + phosphatidylserine didodecanoyl  (cytosol_0)
   Genes: fig|266.10.peg.4829

253. Phosphatidylserine decarboxylase (n-C12:0), EC 4.1.1.65
   2 H+ + phosphatidylserine didodecanoyl <=> CO2 + phosphatidylethanolamine didodecanoyl  (cytosol_0)
   Genes: fig|266.10.peg.4828

254. aldehyde dehydrogenase (aminoacetaldehyde, NAD)
   H2O + NAD + Aminoacetaldehyde => NADH + Glycine + 2 H+  (cytosol_0)
   Genes: fig|266.10.peg.4766 or fig|266.10.peg.4578 or fig|266.10.peg.1969 or fig|266.10.peg.1162 or fig|266.10.peg.1645 or fig|266.10.peg.4902 or fig|266.10.peg.3242 or fig|266.10.peg.3106 or fig|266.10.peg.157 or fig|266.10.peg.3311 or fig|266.10.peg.2948 or fig|266.10.peg.3490 or fig|266.10.peg.5146 or fig|266.10.peg.3341

255. Acetyl-CoA:maltose O-acetyltransferase, EC 2.3.1.79
   Acetyl-CoA + Maltose => CoA + Acetyl-maltose  (cytosol_0)
   Genes: fig|266.10.peg.1599

256. Isonocardicin A epimerase, EC 5.1.1.14
   Isonocardicin A <=> Nocardicin A  (cytosol_0)
   Genes: fig|266.10.peg.1991

257. aminopeptidase, EC 3.4.13.18
   H2O + Ala-Leu => L-Alanine + L-Leucine  (cytosol_0)
   Genes: fig|266.10.peg.1175 or fig|266.10.peg.5311 or fig|266.10.peg.3290 or fig|266.10.peg.858 or fig|266.10.peg.3520 or fig|266.10.peg.2137 or fig|266.10.peg.2468

258. Styrene-oxide isomerase, EC 5.3.99.7
   Styrene oxide <=> alpha-Tolualdehyde  (cytosol_0)
   Genes: fig|266.10.peg.2348

259. 3',5'-Cyclic-nucleotide 5'-nucleotidohydrolase, EC 3.1.4.17
   H2O + 3',5'-Cyclic nucleotide <=> Nucleoside 5'-phosphate  (cytosol_0)
   Genes: fig|266.10.peg.5159

260. Secondary_alcohol:NAD+ oxidoreductase, EC 1.1.1.1
   NAD + Secondary alcohol <=> NADH + H+ + Ketone  (cytosol_0)
   Genes: fig|266.10.peg.2967 or fig|266.10.peg.3019 or fig|266.10.peg.158 or fig|266.10.peg.3258 or fig|266.10.peg.5147

261. acyl-CoA dehydrogenase (tetradecanoyl-CoA)
   NADH + H+ + (2E)-Tetradecenoyl-CoA => NAD + Myristoyl-CoA  (cytosol_0)
   Genes: fig|266.10.peg.3749

262. FACOAL170(anteiso), EC 6.2.1.3
   ATP + CoA + fa12 => PPi + AMP + fa12coa  (cytosol_0)
   Genes: fig|266.10.peg.2720 or fig|266.10.peg.2644 or fig|266.10.peg.4696 or fig|266.10.peg.4012 or fig|266.10.peg.4579 or fig|266.10.peg.3144 or fig|266.10.peg.4075 or fig|266.10.peg.4628 or fig|266.10.peg.3240

263. Protein biosynthesis
   => Protein biosynthesis  (cytosol_0)
   Genes: fig|266.10.peg.2529 and fig|266.10.peg.724 and fig|266.10.peg.5049 and fig|266.10.peg.716 and fig|266.10.peg.727 and fig|266.10.peg.844 and fig|266.10.peg.1476 and fig|266.10.peg.715 and fig|266.10.peg.828 and fig|266.10.peg.4144 and fig|266.10.peg.719 and fig|266.10.peg.722 and fig|266.10.peg.736 and (fig|266.10.peg.1057 or fig|266.10.peg.1910) and fig|266.10.peg.1951 and fig|266.10.peg.5338 and fig|266.10.peg.2236 and fig|266.10.peg.2678 and unknown gene and fig|266.10.peg.4957 and fig|266.10.peg.845 and fig|266.10.peg.720 and fig|266.10.peg.5329 and fig|266.10.peg.3227 and fig|266.10.peg.718 and fig|266.10.peg.721 and fig|266.10.peg.717 and fig|266.10.peg.738 and fig|266.10.peg.725 and fig|266.10.peg.4238 and fig|266.10.peg.1434 and fig|266.10.peg.5111 and fig|266.10.peg.1012 and fig|266.10.peg.1201 and fig|266.10.peg.3672 and fig|266.10.peg.4119 and fig|266.10.peg.252 and fig|266.10.peg.5052 and fig|266.10.peg.253 and fig|266.10.peg.2805 and fig|266.10.peg.5046 and fig|266.10.peg.714 and fig|266.10.peg.726 and fig|266.10.peg.4120 and fig|266.10.peg.1422 and fig|266.10.peg.723 and unknown gene and fig|266.10.peg.712 and fig|266.10.peg.2651 and fig|266.10.peg.5330 and fig|266.10.peg.711 and fig|266.10.peg.2797 and fig|266.10.peg.4188 and fig|266.10.peg.2452 and fig|266.10.peg.713 and unknown gene and fig|266.10.peg.5339 and fig|266.10.peg.1203 and fig|266.10.peg.5041 and fig|266.10.peg.1488 and fig|266.10.peg.1954 and fig|266.10.peg.846 and fig|266.10.peg.732 and fig|266.10.peg.728 and fig|266.10.peg.1662 and fig|266.10.peg.729 and unknown gene and fig|266.10.peg.1955 and fig|266.10.peg.735 and fig|266.10.peg.2247 and fig|266.10.peg.2457 and fig|266.10.peg.2523 and fig|266.10.peg.730 and fig|266.10.peg.1418 and fig|266.10.peg.1011 and fig|266.10.peg.5053 and fig|266.10.peg.2027

264. ATP:anthranilate N-adenylyltransferase, EC 2.7.7.55
   ATP + Anthranilate <=> PPi + H+ + N-Adenylylanthranilate  (cytosol_0)
   Genes: fig|266.10.peg.2030

265. CDP-diacylglycerol synthetase (n-C16:1), EC 2.7.7.41
   CTP + 1,2-dihexadec-9-enoyl-sn-glycerol 3-phosphate <=> PPi + H+ + CDP-1,2-dihexadec-9-enoylglycerol  (cytosol_0)
   Genes: fig|266.10.peg.3778 or fig|266.10.peg.2071

266. Phosphatidylserine syntase (n-C16:1), EC 2.7.8.8
   L-Serine + CDP-1,2-dihexadec-9-enoylglycerol => CMP + 2 H+ + phosphatidylserine dihexadec-9-enoyl  (cytosol_0)
   Genes: fig|266.10.peg.4829

267. Phosphatidylserine decarboxylase (n-C16:1), EC 4.1.1.65
   2 H+ + phosphatidylserine dihexadec-9-enoyl <=> CO2 + phosphatidylethanolamine dihexadec-9enoyl  (cytosol_0)
   Genes: fig|266.10.peg.4828

268. anteisopentadecanoyl-phosphatidate cytidylyltransferase, EC 2.7.7.41
   CTP + 1,2-dianteisopentadecanoyl-sn-glycerol 3-phosphate <=> PPi + H+ + CDP-1,2-dianteisopentadecanoylglycerol  (cytosol_0)
   Genes: fig|266.10.peg.2071 or fig|266.10.peg.3778

269. anteisopentadecanoyl-CDPdiacylglycerol-serine O-phosphatidyltransferase, EC 2.7.8.8
   L-Serine + CDP-1,2-dianteisopentadecanoylglycerol => CMP + 2 H+ + Dianteisopentadecanoylphosphatidylserine  (cytosol_0)
   Genes: fig|266.10.peg.4829

270. anteisopentadecanoyl-phosphatidylserine decarboxylase, EC 4.1.1.65
   2 H+ + Dianteisopentadecanoylphosphatidylserine <=> CO2 + Dianteisopentadecanoylphosphatidylethanolamine  (cytosol_0)
   Genes: fig|266.10.peg.4828

271. Lysophospholipase L2 (2-acylglycerophosphoglycerol, n-C14:1), EC 3.1.1.5
   H2O + 2-Acyl-sn-glycero-3-phosphoglycerol tetradec-7-enoyl => H+ + Glycerophosphoglycerol + tetradecenoate  (cytosol_0)
   Genes: fig|266.10.peg.1517

272. iron (III) dicitrate transport via ABC system
   H2O [cytosol_0] + ATP [cytosol_0] + 2 Citrate [extracellular_0] + fe3 [extracellular_0] => ADP [cytosol_0] + Phosphate [cytosol_0] + H+ [cytosol_0] + 2 Citrate [cytosol_0] + fe3 [cytosol_0]
   Genes: fig|266.10.peg.2312 or fig|266.10.peg.5218 or fig|266.10.peg.5197 or fig|266.10.peg.3028 or fig|266.10.peg.360

273. citrate hydroxymutase, EC 4.2.1.3
   Citrate <=> Isocitrate  (cytosol_0)
   Genes: fig|266.10.peg.4377 and unknown genes and (fig|266.10.peg.2238 or fig|266.10.peg.5263)

274. acyl-CoA dehydrogenase (hexadecanoyl-CoA)
   NADH + H+ + (2E)-Hexadecenoyl-CoA => NAD + Palmitoyl-CoA  (cytosol_0)
   Genes: fig|266.10.peg.3749

275. Adenosine 3 5 bisphosphate 3 phosphohydrolase, EC 3.1.3.7
   H2O + Adenosine 3-5-bisphosphate => Phosphate + AMP  (cytosol_0)
   Genes: fig|266.10.peg.5079

276. acyl-CoA dehydrogenase (decanoyl-CoA)
   NADH + H+ + (2E)-Decenoyl-CoA => NAD + Decanoyl-CoA  (cytosol_0)
   Genes: fig|266.10.peg.3749

277. UDPglucosamine 4-epimerase, EC 5.1.3.16
   UDP-glucosamine <=> UDP-galactosamine  (cytosol_0)
   Genes: fig|266.10.peg.5075 or fig|266.10.peg.30 or fig|266.10.peg.3394

278. 2-Oxoaldehyde:NAD+ 2-oxidoreductase, EC 1.2.1.23
   H2O + NAD + 2-Oxoaldehyde <=> NADH + 2 H+ + 2-Oxo acid  (cytosol_0)
   Genes: fig|266.10.peg.3570 or fig|266.10.peg.4652 or fig|266.10.peg.4858 or fig|266.10.peg.250 or fig|266.10.peg.4014

279. ATP:erythritol 4-phosphotransferase, EC 2.7.1.27
   ATP + Phycite <=> ADP + D-Erythritol 4-phosphate  (cytosol_0)
   Genes: fig|266.10.peg.1152 or fig|266.10.peg.2145 or fig|266.10.peg.3540 or fig|266.10.peg.98

280. rxn04132
   H2O + 5-Hydroxyisourate => CO2 + H+ + (R)-Allantoin  (cytosol_0)
   Genes: unknown gene

281. Se-Adenosylselenohomocysteine hydrolase, EC 3.3.1.1
   H2O + Se-Adenosylselenohomocysteine <=> Adenosine + Selenohomocysteine  (cytosol_0)
   Genes: fig|266.10.peg.5202

282. L-Serine hydro-lyase (adding homocysteine), EC 4.2.1.22
   L-Serine + Selenohomocysteine <=> H2O + Selenocystathionine  (cytosol_0)
   Genes: fig|266.10.peg.1931

283. D mannose 6 phosphate aldose ketose isomerase, EC 5.3.1.8
   D-mannose-6-phosphate <=> D-fructose-6-phosphate  (cytosol_0)
   Genes: fig|266.10.peg.2120 or fig|266.10.peg.1797

284. ADP:D-fructose-6-phosphate 1-phosphotransferase, EC 2.7.1.146
   ADP + D-fructose-6-phosphate <=> AMP + 2 H+ + D-fructose-1,6-bisphosphate  (cytosol_0)
   Genes: fig|266.10.peg.5087 or fig|266.10.peg.2976

285. ATP:D-fructose 6-phosphotransferase, EC 2.7.1.1, 2.7.1.4
   ATP + D-Fructose <=> ADP + H+ + D-fructose-6-phosphate  (cytosol_0)
   Genes: fig|266.10.peg.226 or fig|266.10.peg.3713

286. D glucose 6 phosphate aldose ketose isomerase, EC 5.3.1.9
   D-glucose-6-phosphate <=> D-fructose-6-phosphate  (cytosol_0)
   Genes: fig|266.10.peg.1393

287. beta D fructose 2 6 bisphosphate 2 phosphohydrolase, EC 3.1.3.46
   H2O + D-Fructose 2,6-bisphosphate <=> Phosphate + 2 H+ + D-fructose-6-phosphate  (cytosol_0)
   Genes: fig|266.10.peg.3723

288. Lysophospholipase L2 (2-acylglycerophosphoethanolamine, n-C14:1), EC 3.1.1.5
   H2O + 2-Acyl-sn-glycero-3-phosphoethanolamine tetradec-7-enoyl => H+ + Glycerophosphoethanolamine + tetradecenoate  (cytosol_0)
   Genes: fig|266.10.peg.1517

289. NAD+:peptide-diphthamide N-(ADP-D-ribosyl)transferase, EC 2.4.2.36
   NAD + Diphthamide <=> H+ + Nicotinamide + EF-2 N-(ADP-D-ribosyl)diphthamide  (cytosol_0)
   Genes: fig|266.10.peg.4998

290. ATP:5-dehydro-2-deoxy-D-gluconate 6-phosphotransferase
   ATP + DKH <=> ADP + H+ + DKHP  (cytosol_0)
   Genes: fig|266.10.peg.3922 and fig|266.10.peg.3926

291. cyclic-imide amidohydrolase (decyclicizing), EC 3.5.2.16
   H2O + Maleimide <=> H+ + Maleamate  (cytosol_0)
   Genes: fig|266.10.peg.3502 or fig|266.10.peg.297

292. ATP:protein-L-histidine N(pi)-phosphotransferase, EC 2.7.13.1
   ATP + Protein histidine <=> ADP + H+ + Protein N-pros-phosphohistidine  (cytosol_0)
   Genes: fig|266.10.peg.902

293. 2-Acetyl-1-alkyl-sn-glycerol acetylhydrolase, EC 3.1.1.71
   H2O + 1-Alkyl-2-acetyl-sn-glycerol <=> Acetate + H+ + 1-Alkyl-sn-glycerol  (cytosol_0)
   Genes: fig|266.10.peg.3501

294. O3-Acetyl-L-serine acetate-lyase (adding 3,4-dihydroxypyridin-1-yl), EC 2.5.1.52
   O-Acetyl-L-serine + 3,4-Dihydroxypyridine <=> Acetate + 2 H+ + 3-(3,4-Dihydroxypyridin-1-yl)-L-alanine  (cytosol_0)
   Genes: fig|266.10.peg.27

295. FACOAL140(ISO), EC 6.2.1.3
   ATP + CoA + fa1 => PPi + AMP + fa1coa  (cytosol_0)
   Genes: fig|266.10.peg.2720 or fig|266.10.peg.4012 or fig|266.10.peg.4696 or fig|266.10.peg.4579 or fig|266.10.peg.2644 or fig|266.10.peg.3144 or fig|266.10.peg.4075 or fig|266.10.peg.4628 or fig|266.10.peg.3240

296. Dimethylallyl-diphosphate:aspulvinone-E dimethylallyltransferase, EC 2.5.1.35
   2 DMAPP + Aspulvinone E <=> 2 PPi + 2 H+ + Aspulvinone H  (cytosol_0)
   Genes: fig|266.10.peg.4171

297. CDP-diacylglycerol synthetase (n-C18:1), EC 2.7.7.41
   CTP + 1,2-dioctadec-11-enoyl-sn-glycerol 3-phosphate <=> PPi + H+ + CDP-1,2-dioctadec-11-enoylglycerol  (cytosol_0)
   Genes: fig|266.10.peg.3778 or fig|266.10.peg.2071

298. Phosphatidylserine syntase (n-C18:1), EC 2.7.8.8
   L-Serine + CDP-1,2-dioctadec-11-enoylglycerol => CMP + 2 H+ + phosphatidylserine dioctadec-11-enoyl  (cytosol_0)
   Genes: fig|266.10.peg.4829

299. Phosphatidylserine decarboxylase (n-C18:1), EC 4.1.1.65
   2 H+ + phosphatidylserine dioctadec-11-enoyl <=> CO2 + phosphatidylethanolamine dioctadec-11-enoyl  (cytosol_0)
   Genes: fig|266.10.peg.4828

300. rxn06750, EC 2.4.99.8
   CMP-N-acetylneuraminate + GM2 <=> CMP + H+ + GD2  (cytosol_0)
   Genes: fig|266.10.peg.1348

301. CDP-diacylglycerol synthetase (n-C16:0), EC 2.7.7.41
   CTP + 1,2-dihexadecanoyl-sn-glycerol 3-phosphate <=> PPi + H+ + CDP-1,2-dihexadecanoylglycerol  (cytosol_0)
   Genes: fig|266.10.peg.3778 or fig|266.10.peg.2071

302. Phosphatidylserine syntase (n-C16:0), EC 2.7.8.8
   L-Serine + CDP-1,2-dihexadecanoylglycerol => CMP + 2 H+ + phosphatidylserine dihexadecanoyl  (cytosol_0)
   Genes: fig|266.10.peg.4829

303. Phosphatidylserine decarboxylase (n-C16:0), EC 4.1.1.65
   2 H+ + phosphatidylserine dihexadecanoyl <=> CO2 + phosphatidylethanolamine dihexadecanoyl  (cytosol_0)
   Genes: fig|266.10.peg.4828

304. 3,4-dihydroxy-L-phenylalanine:oxygen oxidoreductase (deaminating), EC 1.13.12.15
   O2 + 2 L-Dopa <=> 2 NH3 + 2 3-(3,4-Dihydroxyphenyl)pyruvate  (cytosol_0)
   Genes: fig|266.10.peg.3843

305. 4-methyl-trans-pent-2-enoyl-ACP:NAD+ oxidoreductase (A-specific), EC 1.3.1.0
   NADH + H+ + 4-methyl-trans-pent-2-enoyl-ACP => NAD + 4-methyl-pentanoyl-ACP  (cytosol_0)
   Genes: fig|266.10.peg.813 or fig|266.10.peg.3950

306. 12-methyl-trans-tridec-2-enoyl-ACP:NAD+ oxidoreductase (A-specific), EC 1.3.1.0
   NADH + H+ + 12-methyl-trans-tridec-2-enoyl-ACP => NAD + 12-methyl-tridecanoyl-ACP  (cytosol_0)
   Genes: fig|266.10.peg.813 or fig|266.10.peg.3950

307. [Protein]-L-serine epimerase, EC 5.1.1.16
   Protein serine <=> [Protein]-D-serine  (cytosol_0)
   Genes: fig|266.10.peg.2047

308. 4a-hydroxytetrahydrobiopterin hydro-lyase, EC 4.2.1.96
   4a-Hydroxytetrahydrobiopterin <=> H2O + Dihydrobiopterin  (cytosol_0)
   Genes: fig|266.10.peg.1169

309. ADP:D-ribose-5-phosphate adenylyltransferase, EC 2.7.7.35
   ADP + ribose-5-phosphate <=> Phosphate + ADPribose  (cytosol_0)
   Genes: fig|266.10.peg.3396

310. FACOAL170(ISO), EC 6.2.1.3
   ATP + CoA + fa11 => PPi + AMP + fa11coa  (cytosol_0)
   Genes: fig|266.10.peg.3240 or fig|266.10.peg.4628 or fig|266.10.peg.4075 or fig|266.10.peg.3144 or fig|266.10.peg.2644 or fig|266.10.peg.4696 or fig|266.10.peg.4012 or fig|266.10.peg.4579 or fig|266.10.peg.2720

311. cyclic 2,3-diphosphoglycerate synthase, EC 4.6.1.-
   ATP + DPG <=> ADP + Phosphate + H+ + cDPG  (cytosol_0)
   Genes: fig|266.10.peg.2859

312. CMP N acetylneuraminate alpha N acetylneuraminyl 2 3 beta D galactoside alpha 2 8 N acetylneuraminyltransferase, EC 2.4.99.8
   CMP-N-acetylneuraminate + alpha-N-Acetylneuraminyl-2,3-beta-D-galactosyl-R <=> CMP + H+ + alpha-N-Acetylneuraminyl-2,8-alpha-N-acetylneuraminyl-2,3-beta-D- galactosyl-R  (cytosol_0)
   Genes: fig|266.10.peg.1348

313. Lysophospholipase L1 (2-acylglycerophosphoethanolamine, n-C18:0) (periplasm), EC 3.1.1.5
   H2O + H+ + L-2-Lysophosphatidylethanolamine => Glycerophosphoethanolamine + ocdca  (cytosol_0)
   Genes: fig|266.10.peg.1517

314. S-Methyl-3-phospho-1-thio-D-glycerate phosphohydrolase, EC 3.1.3.14
   H2O + S-Methyl-3-phospho-1-thio-D-glycerate <=> Phosphate + H+ + S-Methyl-1-thio-D-glycerate  (cytosol_0)
   Genes: fig|266.10.peg.4163 or fig|266.10.peg.2102

315. Lysolecithin 2,3-acylmutase, EC 5.4.1.1
   3-Lysolecithin <=> 2-Lysolecithin  (cytosol_0)
   Genes: fig|266.10.peg.1196

316. FACOAL150(ISO), EC 6.2.1.3
   ATP + CoA + fa3 => PPi + AMP + fa3coa  (cytosol_0)
   Genes: fig|266.10.peg.4628 or fig|266.10.peg.3240 or fig|266.10.peg.4075 or fig|266.10.peg.3144 or fig|266.10.peg.4012 or fig|266.10.peg.4579 or fig|266.10.peg.4696 or fig|266.10.peg.2644 or fig|266.10.peg.2720

317. ADP:alpha-D-aldose-1-phosphate adenylyltransferase, EC 2.7.7.36
   ADP + beta-L-Aldose 1-phosphate <=> Phosphate + H+ + ADP-aldose  (cytosol_0)
   Genes: fig|266.10.peg.4982

318. isopentadecanoyl-phosphatidate cytidylyltransferase, EC 2.7.7.41
   CTP + 1,2-diisopentadecanoyl-sn-glycerol 3-phosphate <=> PPi + H+ + CDP-1,2-diisopentadecanoylglycerol  (cytosol_0)
   Genes: fig|266.10.peg.2071 or fig|266.10.peg.3778

319. isopentadecanoyl-CDPdiacylglycerol-serine O-phosphatidyltransferase, EC 2.7.8.8
   L-Serine + CDP-1,2-diisopentadecanoylglycerol => CMP + 2 H+ + Diisopentadecanoylphosphatidylserine  (cytosol_0)
   Genes: fig|266.10.peg.4829

320. isopentadecanoyl-phosphatidylserine decarboxylase, EC 4.1.1.65
   2 H+ + Diisopentadecanoylphosphatidylserine <=> CO2 + Diisopentadecanoylphosphatidylethanolamine  (cytosol_0)
   Genes: fig|266.10.peg.4828

321. Dihydrolipoamide:NAD+ oxidoreductase, EC 1.8.1.4
   NAD + Dihydrolipoamide <=> NADH + H+ + Lipoamide  (cytosol_0)
   Genes: fig|266.10.peg.4758 or fig|266.10.peg.4158 or fig|266.10.peg.1190

322. UDPgalactose D galactosyl 1 4 beta D glucosyl R beta 1 3 galactosyltransferase, EC 2.4.1.179
   UDP-galactose + D-Galactosyl-1,4-beta-D-glucosyl-R <=> UDP + D-Galactosyl-1,3-beta-D-galactosyl-1,4-beta-D-glucosyl-R  (cytosol_0)
   Genes: fig|266.10.peg.1980

323. Lysophospholipase L2 (2-acylglycerophosphotidate, n-C14:1), EC 3.1.1.5
   H2O + 2-tetradec-7-enoyl-sn-glycerol 3-phosphate => 2 H+ + Glycerol-3-phosphate + tetradecenoate  (cytosol_0)
   Genes: fig|266.10.peg.1517

324. 8-methyl-trans-non-2-enoyl-ACP:NAD+ oxidoreductase (A-specific), EC 1.3.1.0
   NADH + H+ + 8-methyl-trans-non-2-enoyl-ACP => NAD + 8-methyl-nonanoyl-ACP  (cytosol_0)
   Genes: fig|266.10.peg.813 or fig|266.10.peg.3950

325. Undecaprenyl-diphospho-N-acetylmuramoyl-(N-acetylglucosamine)-, EC 6.3.1.2
   ATP + NH3 + Undecaprenyl-diphospho-N-acetylmuramoyl--N-acetylglucosamine-L-ala-D-glu-meso-2-6-diaminopimeloyl-D-ala-D-ala => ADP + Phosphate + H+ + Undecaprenyl-diphospho-N-acetylmuramoyl-(N-acetylglucosamine)-L-alanyl-D-glutaminyl-meso-2,6-diaminopimeloyl-D-alanyl-D-alanine  (cytosol_0)
   Genes: fig|266.10.peg.3618

326. CDP-glycerol:poly(glycerophosphate) glycerophosphotransferase, EC 2.7.8.12
   45 CDPglycerol + N-Acetyl-beta-D-mannosaminyl-1,4-N-acetyl-D- glucosaminyldiphosphoundecaprenol <=> 45 CMP + 45 H+ + Prenol-45n teichoic acid  (cytosol_0)
   Genes: fig|266.10.peg.3397 and unknown gene

327. acyl-CoA dehydrogenase (dodecanoyl-CoA)
   NADH + H+ + (2E)-Dodecenoyl-CoA => NAD + Lauroyl-CoA  (cytosol_0)
   Genes: fig|266.10.peg.3749

328. adenylate kinase (Inorganic triphosphate)
   AMP + Triphosphate <=> ADP + PPi  (cytosol_0)
   Genes: fig|266.10.peg.734

329. rxn04133
   H2O + 5-Hydroxyisourate => CO2 + H+ + Allantoin  (cytosol_0)
   Genes: unknown gene

330. Allantoin amidohydrolase, EC 3.5.2.5
   H2O + Allantoin <=> Allantoate  (cytosol_0)
   Genes: fig|266.10.peg.421

331. Nitrogen:(NAD) oxidoreductase (N2O-forming), EC 1.7.99.6
   NADH + H+ + Nitrous oxide => H2O + NAD + N2  (cytosol_0)
   Genes: fig|266.10.peg.3467 Closed in the default model.

332. Acetamide amidohydrolase, EC 3.5.1.4
   H2O + Acetamide => NH3 + Acetate  (cytosol_0)
   Genes: fig|266.10.peg.3824 or fig|266.10.peg.2293

333. hydrogen peroxide reductase (thioredoxin), EC 1.11.1.-
   H2O2 + trdrd => 2 H2O + trdox  (cytosol_0)
   Genes: fig|266.10.peg.2557

334. ATP:D-arabinose 5-phosphotransferase, EC 2.7.1.54
   ATP + D-Arabinose <=> ADP + H+ + D-Arabinose5-phosphate  (cytosol_0)
   Genes: fig|266.10.peg.3299 or fig|266.10.peg.2510

335. Ferredoxin:NADP+ oxidoreductase, EC 1.18.1.2
   NADP + H+ + Reducedferredoxin <=> NADPH + Oxidizedferredoxin  (cytosol_0)
   Genes: fig|266.10.peg.4204

336. trans-Octodec-2-enoyl-ACP:NAD+ oxidoreductase (A-specific), EC 1.3.1.0
   NADH + H+ + trans-Octodec-2-enoyl-ACP => NAD + Octodecanoyl-ACP  (cytosol_0)
   Genes: fig|266.10.peg.3950 or fig|266.10.peg.813

337. FADH2 NAD plus oxidoreductase, EC 1.5.1.37
   NADH + FAD + 2 H+ <=> NAD + FADH2  (cytosol_0)
   Genes: fig|266.10.peg.267

338. rxn06759, EC 2.4.99.8
   CMP-N-acetylneuraminate + GM1 <=> CMP + H+ + GD1b  (cytosol_0)
   Genes: fig|266.10.peg.1348

339. CDP-diacylglycerol synthetase (n-C14:0), EC 2.7.7.41
   CTP + 1,2-ditetradecanoyl-sn-glycerol 3-phosphate <=> PPi + H+ + CDP-1,2-ditetradecanoylglycerol  (cytosol_0)
   Genes: fig|266.10.peg.2071 or fig|266.10.peg.3778

340. Phosphatidylserine syntase (n-C14:0), EC 2.7.8.8
   L-Serine + CDP-1,2-ditetradecanoylglycerol => CMP + 2 H+ + phosphatidylserine ditetradecanoyl  (cytosol_0)
   Genes: fig|266.10.peg.4829

341. Phosphatidylserine decarboxylase (n-C14:0), EC 4.1.1.65
   2 H+ + phosphatidylserine ditetradecanoyl <=> CO2 + phosphatidylethanolamine ditetradecanoyl  (cytosol_0)
   Genes: fig|266.10.peg.4828

342. 3-Hydroxy-2-methylpropanoyl-CoA hydrolase, EC 3.1.2.4
   H2O + 3-Hydroxyisobutyryl-CoA <=> CoA + 2 H+ + 3-Hydroxyisobutyrate  (cytosol_0)
   Genes: fig|266.10.peg.3639

343. 3-Hydroxy-2-methylpropanoate:NAD+ oxidoreductase, EC 1.1.1.31
   NAD + 3-Hydroxyisobutyrate <=> NADH + H+ + 3-Oxo-2-methylpropanoate  (cytosol_0)
   Genes: fig|266.10.peg.3640 or fig|266.10.peg.4599 or fig|266.10.peg.3751 or fig|266.10.peg.2924 or fig|266.10.peg.3712 or fig|266.10.peg.661 or fig|266.10.peg.1267 or fig|266.10.peg.3640

344. 2-Methyl-3-oxopropanoate:NAD+ oxidoreductase (CoA-propanoylating), EC 1.2.1.27
   NAD + CoA + 3-Oxo-2-methylpropanoate <=> NADH + CO2 + Propionyl-CoA  (cytosol_0)
   Genes: fig|266.10.peg.3637

345. Amylomaltase (maltohexaose), EC 2.4.1.25
   Maltose + Maltohexaose <=> D-Glucose + Maltoheptaose  (cytosol_0)
   Genes: fig|266.10.peg.3580

346. D-Glucose-1-phosphate:D-glucose-1-phosphate 6-phosphotransferase, EC 2.7.1.41
   2 H+ + 2 Glucose-1-phosphate <=> D-Glucose + D-glucose-1,6-biphosphate  (cytosol_0)
   Genes: fig|266.10.peg.688 or fig|266.10.peg.663

347. D glucose aldose ketose isomerase, EC 5.3.1.5
   D-Glucose <=> D-Fructose  (cytosol_0)
   Genes: fig|266.10.peg.1393

348. 4-(phosphonooxy)threonine:NAD oxidoreductase, EC 1.1.1.262
   NAD + 4-(Phosphonooxy)-threonine <=> NADH + CO2 + 3-Amino-2-oxopropyl phosphate  (cytosol_0)
   Genes: fig|266.10.peg.853

349. 2C methyl D erythritol 2 4 cyclodiphosphate dehydratase
   2-C-methyl-D-erythritol2-4-cyclodiphosphate + H+ + NADH => NAD + H2O + 1-Hydroxy-2-methyl-2-butenyl 4-diphosphate  (cytosol_0)
   Genes: unknown gene

350. 2-octaprenyl-6-methoxyphenol hydroxylase
   2-Octaprenyl-6-methoxyphenol + O2 => 2-Octaprenyl-6-methoxy-1,4-benzoquinone + H2O  (cytosol_0)
   Genes: unknown gene

351. LPS heptose kinase I (LPS core synthesis)
   heptosyl-heptosyl-kdo2-lipidA + ATP => phospho-heptosyl-heptosyl-kdo2-lipidA + ADP + 4 H+  (cytosol_0)
   Genes: unknown gene

352. heptosyltransferase III (LPS core synthesis)
   phospho-heptosyl-heptosyl-kdo2-lipidA + ADP-L-glycero-D-manno-heptose => ADP + heptosyl-phospho-heptosyl-heptosyl-kdo2-lipidA  (cytosol_0)
   Genes: unknown gene

353. LPS heptose kinase II (LPS core synthesis)
   heptosyl-phospho-heptosyl-heptosyl-kdo2-lipidA + ATP => phospho-heptosyl-phospho-heptosyl-heptosyl-kdo2-lipidA + H+ + ADP  (cytosol_0)
   Genes: unknown gene

354. 3-deoxy-D-manno-octulosonic acid transferase III (LPS core biosynthesis)
   phospho-heptosyl-phospho-heptosyl-heptosyl-kdo2-lipidA + CMP-KDO => CMP + H+ + kdo-phospho-heptosyl-phospho-heptosyl-heptosyl-kdo2-lipidA  (cytosol_0)
   Genes: unknown gene

355. rhamnosyltransferase I (LPS core biosynthesis)
   dTDP-rhamnose + 4 H+ + kdo-phospho-heptosyl-phospho-heptosyl-heptosyl-kdo2-lipidA => dTDP + inner core oligosaccharide lipid A  (cytosol_0)
   Genes: unknown gene

356. glucosyltransferase I (LPS core synthesis)
   UDP-glucose + inner core oligosaccharide lipid A => UDP + glucosyl-inner core oligosaccharide lipid A + 4 H+  (cytosol_0)
   Genes: unknown gene

357. galactosyltransferase I (LPS core synthesis)
   UDP-glucose + glucosyl-inner core oligosaccharide lipid A => galactosyl-glucosyl-inner core oligosaccharide lipid A + UDP  (cytosol_0)
   Genes: unknown gene

358. glucosyltransferase II (LPS core synthesis)
   galactosyl-glucosyl-inner core oligosaccharide lipid A + UDP-glucose => glucosyl-galactosyl-glucosyl-inner core oligosaccharide lipid A + UDP  (cytosol_0)
   Genes: unknown gene

359. glucosyltransferase III (LPS core synthesis)
   glucosyl-galactosyl-glucosyl-inner core oligosaccharide lipid A + UDP-glucose => UDP + glucosyl-glucosyl-galactosyl-glucosyl-inner core oligosaccharide lipid A  (cytosol_0)
   Genes: unknown gene

360. heptosyltransferase IV (LPS core synthesis)
   glucosyl-glucosyl-galactosyl-glucosyl-inner core oligosaccharide lipid A + ADP-L-glycero-D-manno-heptose => core oligosaccharide lipid A + ADP  (cytosol_0)
   Genes: unknown gene

361. 2-octaprenylphenol hydroxylase
   2 2-Octaprenylphenol + O2 => 2 2-Octaprenyl-6-hydroxyphenol  (cytosol_0)
   Genes: unknown gene

362. trans-hexaprenyltranstransferase, EC 2.5.1.-, 2.5.1.30
   all-trans-Hexaprenyl diphosphate + Isopentenyldiphosphate => H+ + PPi + all-trans-Heptaprenyl diphosphate  (cytosol_0)
   Genes: unknown gene

363. Malonyl-CoA:anthranilate N-malonyltransferase, EC 2.3.1.113
   Malonyl-CoA + Anthranilate <=> CoA + N-Malonylanthranilate  (cytosol_0)
   Genes: fig|266.10.peg.2369

364. Branched chain acyl CoA dehydrogenase, EC 1.3.99.12
   FADH2 + Tiglyl-CoA => FAD + H+ + 2-Methylbutyryl-CoA  (cytosol_0)
   Genes: fig|266.10.peg.3638

365. (S)-2-methylbutanoyl-CoA:oxygen 2,3-oxidoreductase, EC 1.3.99.2
   O2 + 2 2-Methylbutyryl-CoA => 2 H2O + 2 Tiglyl-CoA  (cytosol_0)
   Genes: fig|266.10.peg.3749

366. ADP:alpha-D-aldose-1-phosphate adenylyltransferase, EC 2.7.7.36
   ADP + Glucose-1-phosphate <=> Phosphate + ADPglucose  (cytosol_0)
   Genes: fig|266.10.peg.4982

367. glycogen synthase (ADPGlc), EC 2.4.1.21
   ADPglucose + glycogen(n-1) <=> ADP + Glycogen  (cytosol_0)
   Genes: fig|266.10.peg.3582

368. 1 4 alpha glucan branching enzyme
   Phosphate + Glycogen <=> Glucose-1-phosphate + glycogen(n-1)  (cytosol_0)
   Genes: fig|266.10.peg.3585

369. biotin-carboxyl-carrier-protein:carbon-dioxide ligase (ADP-forming), EC 6.3.4.14
   ATP + H2CO3 + Holo-[carboxylase] <=> ADP + Phosphate + H+ + Carboxybiotin-carboxyl-carrier protein  (cytosol_0)
   Genes: unknown gene and fig|266.10.peg.3123 and unknown gene and fig|266.10.peg.3124

370. Acetyl-CoA:carbon-dioxide ligase (ADP-forming), EC 6.4.1.2
   Acetyl-CoA + Carboxybiotin-carboxyl-carrier protein => Malonyl-CoA + Holo-[carboxylase]  (cytosol_0)
   Genes: fig|266.10.peg.1167 and fig|266.10.peg.5119

371. Ferrocytochrome-c:oxygen oxidoreductase, EC 1.7.2.1, 1.9.3.1
   O2 + 4 H+ + 4 Cytochrome c2+ <=> 2 H2O + 4 Cytochrome c3+  (cytosol_0)
   Genes: fig|266.10.peg.2218 or fig|266.10.peg.1409 or fig|266.10.peg.5215 or fig|266.10.peg.2222

372. ubiquinol---cytochrome-c reductase, EC 1.10.2.2
   2 Cytochrome c3+ + Ubiquinol-8 <=> 2 H+ + 2 Cytochrome c2+ + Ubiquinone-8  (cytosol_0)

373. rxn00847, EC 1.1.99.8
   Pyrroloquinoline-quinone + Methanol => Formaldehyde + PQQH2  (cytosol_0)
   Genes: fig|266.10.peg.2616 or fig|266.10.peg.5181

374. PQQ recharge using O2, EC 1.3.3.-
   O2 + 2 PQQH2 <=> 2 H2O + 2 Pyrroloquinoline-quinone  (cytosol_0)